One subsystem of MEint4252 (joshamilton/Hamilton_acI_2017), a genome-scale metabolic model of an organism or community that the file does not name: 5 reactions and 5 genes.
The model file names no subsystems; reactions are grouped by the subsystem or pathway that their identifiers have in BiGG, VMH, KEGG or MetaCyc, so a group may be only a fragment of its pathway.

1. Phosphoenolpyruvate:D-erythrose-4-phosphate, EC 2.5.1.54, 4.1.2.15
   Phosphoenolpyruvate + D-Erythrose4-phosphate → DAHP  (cytosol)
   Genes: unknown genes and MEint4252_CDS_1254

2. Prephenate hydro-lyase (decarboxylating), EC 4.2.1.51, 4.2.1.91
   Prephenate → Phenylpyruvate  (cytosol)
   Genes: MEint4252_CDS_2259

3. Chorismate pyruvate-lyase (amino-accepting), EC 4.1.3.27
   Chorismate → Pyruvate + Anthranilate  (cytosol)
   Genes: MEint4252_CDS_1995 and unknown gene

4. Phosphoenolpyruvate:3-phosphoshikimate, EC 2.5.1.19
   Phosphoenolpyruvate + 3-phosphoshikimate ⇌ 5-O--1-Carboxyvinyl-3-phosphoshikimate  (cytosol)
   Genes: MEint4252_CDS_1715 or MEint4252_CDS_1901

5. Chorismate pyruvate-lyase (amino-accepting), EC 4.1.3.27
   Chorismate → Pyruvate + Anthranilate  (cytosol)
   Genes: MEint4252_CDS_1995 and unknown gene

Subsystem: Phenylalanine, tyrosine and tryptophan biosynthesis